# Drug metabolism - other enzymes - Planococcus glaciei CNCTC7660
KEGG pathway pgla00983
Organism: Planococcus glaciei CNCTC7660
Derived from the reference map by orthology, which does not show that the pathway is active here.
Only part of this genome's gene assignments is listed here.
Class: Metabolism > Xenobiotics biodegradation and metabolism

Reactions
5-Fluorouridine => 5-Fluorouridine monophosphate. 5-Fluorouridine + ATP <=> 5-Fluorouridine monophosphate + ADP (R08232, EC 2.7.1.48). Catalysed by uridine kinase: udk (HF394_15000).
6-Methylmercaptopurine => 6-Methylthiopurine 5'-monophosphate ribonucleotide. 6-Methylmercaptopurine + 5-Phospho-alpha-D-ribose 1-diphosphate <=> 6-Methylthiopurine 5'-monophosphate ribonucleotide + Diphosphate (R08238, EC 2.4.2.8). Catalysed by hypoxanthine phosphoribosyltransferase: hpt (HF394_07260).
Mercaptopurine (INN) => 6-Thioinosine-5'-monophosphate. 6-Mercaptopurine + 5-Phospho-alpha-D-ribose 1-diphosphate <=> 6-Thioinosine-5'-monophosphate + Diphosphate (R08237, EC 2.4.2.8). Catalysed by hypoxanthine phosphoribosyltransferase: hpt.
6-Thioxanthine 5'-monophosphate => 6-Thioguanosine monophosphate. 6-Thioxanthine 5'-monophosphate + ATP + L-Glutamine + H2O <=> 6-Thioguanosine monophosphate + AMP + Diphosphate + L-Glutamate (R08244, EC 6.3.5.2). Catalysed by GMP synthase (glutamine-hydrolysing): guaA (HF394_12000).
Tioguanine (INN) => 6-Thioguanosine monophosphate. Thioguanine + 5-Phospho-alpha-D-ribose 1-diphosphate <=> 6-Thioguanosine monophosphate + Diphosphate (R08245, EC 2.4.2.8). Catalysed by hypoxanthine phosphoribosyltransferase: hpt.
